AGORA 1.03 Escherichia coli O157:H7 str. Sakai: Tetrahydrobiopterin metabolism
Organism: Escherichia coli O157:H7 str. Sakai
3 reactions and 2 genes.

reaction | equation | compartment | EC | gene rule | PMID
6, 7-Dihydropteridine Reductase | 6,7-dihydrobiopterin + H+ + NADH → NAD+ + 5,6,7,8-tetrahydrobiopterin | cytosol | 1.5.1.34 | 386585.9.peg.724 | -
GTP Cyclohydrolase I | GTP + H2O → 7,8-dihydroneopterin 3-triphosphate(4-) + Formate + H+ | cytosol | 3.5.4.16 | 386585.9.peg.3173 | -
NADPH:6, 7-Dihydropteridine Oxidoreductase Ec:1.5.1.34 | 6,7-dihydrobiopterin + H+ + NADPH → NADP+ + 5,6,7,8-tetrahydrobiopterin | cytosol | - | 386585.9.peg.724 | -

Genes: 386585.9.peg.724, 386585.9.peg.3173